One subsystem of Path2Models BMID000000140808, a genome-scale metabolic model of Rhodothermus marinus SG0.5JP17-172: 1 reaction and 4 genes.
The model assigns no subsystems; reactions are grouped by the KEGG pathway of their KEGG reaction, so a group may be only a fragment of its pathway. Arrows are two-way because the pipeline did not curate directions.

- indole + D-glyceraldehyde 3-phosphate <=> (1S,2R)-1-C-(indol-3-yl)glycerol 3-phosphate(2-) in the intracellular. (1S,2R)-1-C-(indol-3-yl)glycerol 3-phosphate D-glyceraldehyde-3-phosphate-lyase (EC 4.1.2.8, 4.2.1.20), encoded by Rhom172_1825 or MetaCyc_GJAN_1371_MONOMER or MetaCyc_GJAN_1864_MONOMER or MetaCyc_GJAN_1865_MONOMER.

Subsystem: Benzoxazinoid biosynthesis